One subsystem of CP061848 (sDiegoMart/coralme), a genome-scale metabolic model of an organism or community that the file does not name: 19 reactions and 20 genes.
The model file names no subsystems; reactions are grouped by the subsystem or pathway that their identifiers have in BiGG, VMH, KEGG or MetaCyc, so a group may be only a fragment of its pathway.

reaction | equation | compartment | EC | gene rule | PMID
3-deoxy-D-arabino-heptulosonate 7-phosphate synthetase | H2O + Phosphoenolpyruvate + D-Erythrose 4-phosphate => Phosphate + 2-Dehydro-3-deoxy-D-arabino-heptonate 7-phosphate | cytosol | 2.5.1.54 | G_PA14_25980 or G_PA14_41920 or G_PA14_27330 | -
3-dehydroquinate synthase | 2-Dehydro-3-deoxy-D-arabino-heptonate 7-phosphate => Phosphate + 3-Dehydroquinate | cytosol | 4.2.3.4 | G_PA14_66600 | -
3-dehydroquinate dehydratase, irreversible | 3-Dehydroquinate => H2O + 3-Dehydroshikimate | cytosol | 4.2.1.10 | G_PA14_03030 or G_PA14_64090 | -
Shikimate dehydrogenase | H+ + NADPH + 3-Dehydroshikimate <=> NADP+ + Shikimate | cytosol | 1.1.1.25, 1.1.1.282 | G_PA14_00290 or G_PA14_03020 | -
Shikimate kinase | ATP + Shikimate => ADP + H+ + Shikimate 5-phosphate | cytosol | 2.7.1.71 | G_PA14_66610 | -
3-phosphoshikimate 1-carboxyvinyltransferase | Phosphoenolpyruvate + Shikimate 5-phosphate <=> Phosphate + 5-O-(1-Carboxyvinyl)-3-phosphoshikimate | cytosol | 2.5.1.19 | G_PA14_23310 | -
Chorismate synthase | 5-O-(1-Carboxyvinyl)-3-phosphoshikimate => Phosphate + Chorismate | cytosol | 4.2.3.5 | G_PA14_42760 | -
Anthranilate synthase | L-Glutamine + Chorismate => L-Glutamate + H+ + Pyruvate + Anthranilate | cytosol | 4.1.3.27 | G_PA14_07940 and G_PA14_08340 | -
Anthranilate phosphoribosyltransferase | 5-Phospho-alpha-D-ribose 1-diphosphate + Anthranilate => Diphosphate + N-(5-Phospho-D-ribosyl)anthranilate | cytosol | 2.4.2.18 | G_PA14_08350 | -
Phosphoribosylanthranilate isomerase (irreversible) | N-(5-Phospho-D-ribosyl)anthranilate => 1-(2-Carboxyphenylamino)-1-deoxy-D-ribulose 5-phosphate | cytosol | 5.3.1.24 | G_PA14_23850 | -
Indole-3-glycerol-phosphate synthase | H+ + 1-(2-Carboxyphenylamino)-1-deoxy-D-ribulose 5-phosphate => H2O + CO2 + C'-(3-Indolyl)-glycerol 3-phosphate | cytosol | 4.1.1.48 | G_PA14_08360 | -
Tryptophan synthase (indoleglycerol phosphate) | L-Serine + C'-(3-Indolyl)-glycerol 3-phosphate => H2O + Glyceraldehyde 3-phosphate + L-Tryptophan | cytosol | 4.2.1.20 | G_PA14_00440 and G_PA14_00450 | -
Tryptophan synthase (indoleglycerol phosphate) | C'-(3-Indolyl)-glycerol 3-phosphate => Glyceraldehyde 3-phosphate + Indole | cytosol | 4.1.2.8, 4.2.1.20 | G_PA14_00440 and G_PA14_00450 | -
Tryptophan synthase (indole) | L-Serine + Indole => H2O + L-Tryptophan | cytosol | 4.2.1.122, 4.2.1.20 | G_PA14_00440 and G_PA14_00450 | -
Phenylalanine transaminase | 2-Oxoglutarate + L-Phenylalanine <=> L-Glutamate + Phenylpyruvate | cytosol | 2.6.1.1, 2.6.1.5, 2.6.1.57, 2.6.1.9 | G_PA14_23500 | -
Tyrosine transaminase | 2-Oxoglutarate + L-Tyrosine <=> L-Glutamate + 3-(4-Hydroxyphenyl)pyruvate | cytosol | 2.6.1.1, 2.6.1.5, 2.6.1.57, 2.6.1.9 | G_PA14_23500 | -
Chorismate mutase | Chorismate => Prephenate | cytosol | 5.4.99.5, 4.2.1.51 | G_PA14_23280 | -
Prephenate dehydrogenase | NAD+ + Prephenate => NADH + CO2 + 3-(4-Hydroxyphenyl)pyruvate | cytosol | 1.3.1.12, 2.5.1.19 | G_PA14_23310 | -
Prephenate dehydratase | H+ + Prephenate => H2O + CO2 + Phenylpyruvate | cytosol | 4.2.1.51, 4.2.1.91, 5.4.99.5 | G_PA14_23280 | -

Genes: G_PA14_08350, G_PA14_07940, G_PA14_08340, G_PA14_23280, G_PA14_42760, G_PA14_25980, G_PA14_41920, G_PA14_27330, G_PA14_66600, G_PA14_03030, G_PA14_64090, G_PA14_08360, G_PA14_23500, G_PA14_23310, G_PA14_23850, G_PA14_00290, G_PA14_03020, G_PA14_66610, G_PA14_00440, G_PA14_00450

Subsystem: Tyrosine, Tryptophan, and Phenylalanine Metabolism